Oxidative Phosphorylation in an organism or community that the file does not name
Subsystem of GCF_009696405.1 (pascalaldo/bigg_models_data), a genome-scale metabolic model of an organism or community that the file does not name. It holds 6 reactions and 17 genes.
The model file names no subsystems; reactions are grouped by the subsystem or pathway that their identifiers have in BiGG, VMH, KEGG or MetaCyc, so a group may be only a fragment of its pathway.

- ADP [cytosol] + 4 H+ [periplasm] + Phosphate [cytosol] <-> ATP [cytosol] + H2O [cytosol] + 3 H+ [cytosol]. ATP synthase (four protons for one ATP) (periplasm) (EC 3.6.3.14), encoded by CLOINNGCF_009696405_13630 or (CLOINNGCF_009696405_13625 and CLOINNGCF_009696405_13630).
- ATP [cytosol] + Calcium [extracellular space] + H2O [cytosol] -> ADP [cytosol] + Calcium [cytosol] + H+ [cytosol] + Phosphate [cytosol]. Calcium transport via ABC system (EC 3.6.3.8), encoded by CLOINNGCF_009696405_16345 or CLOINNGCF_009696405_20610.
- 5 H+ + 3 NADH + Nitrite -> 2 H2O + 3 NAD+ + Ammonium in the cytosol. Nitrite Reductase (NADH) (EC 1.7.1.15, 1.7.1.4), encoded by CLOINNGCF_009696405_09200 or CLOINNGCF_009696405_10295.
- H+ + NADPH + Oxidized thioredoxin -> NADP+ + Reduced thioredoxin in the cytosol. Thioredoxin reductase (NADPH) (EC 1.6.4.5, 1.8.1.9), encoded by CLOINNGCF_009696405_00395 or CLOINNGCF_009696405_03160 or CLOINNGCF_009696405_03165 or CLOINNGCF_009696405_05085 or CLOINNGCF_009696405_09710 or CLOINNGCF_009696405_20115 or CLOINNGCF_009696405_20750 or CLOINNGCF_009696405_21370 or CLOINNGCF_009696405_21375.
- 2 H+ [cytosol] + Menaquinol 8 [cytosol] + 0.5 O2 [cytosol] -> H2O [cytosol] + 2 H+ [periplasm] + Menaquinone 8 [cytosol]. Cytochrome oxidase bd (menaquinol-8: 2 protons) (periplasm), encoded by CLOINNGCF_009696405_13380.
- H+ + Menaquinone 8 + NADPH -> Menaquinol 8 + NADP+ in the cytosol. NADPH Quinone Reductase (Menaquinone-8), encoded by CLOINNGCF_009696405_01125.